One subsystem of 292.0 (lanl/friendlyNets), a genome-scale metabolic model of Burkholderia cepacia: 15 reactions and 24 genes.
The model file names no subsystems; reactions are grouped by the subsystem or pathway that their identifiers have in BiGG, VMH, KEGG or MetaCyc, so a group may be only a fragment of its pathway.

reaction | equation | compartment | EC | gene rule | PMID
3-demethylubiquinone-9 3-o-methyltransferase | 2-Octaprenyl-3-methyl-5-hydroxy-6-methoxy-1,4-benzoquinone + S-Adenosyl-L-methionine <-> S-Adenosyl-homocysteine + H+ + Ubiquinone-8 | cytosol | 2.1.1.64 | ubiG [WP_021157466.1] or ubiG [WP_021157466.1] | -
S-adenosyl-L-methionine:3-(all-trans-octaprenyl)benzene-1,2-diol 2-O-methyltransferase | S-Adenosyl-L-methionine + 2-Octaprenyl-6-hydroxyphenol <-> 2-Octaprenyl-6-methoxyphenol + S-Adenosyl-homocysteine + H+ | cytosol | 2.1.1.222 | ubiG [WP_021157466.1] or ubiG [WP_021157466.1] | -
rxn03396 | NADPH + O2 + 2-Octaprenyl-6-methoxyphenol -> 2-Octaprenyl-6-methoxy-1,4-benzoquinone + H2O + NADP + H+ | cytosol | 1.14.13.- | WP_069253220.1 | -
L-Tyrosine:2-oxoglutarate aminotransferase | 2-Oxoglutarate + L-Tyrosine <-> L-Glutamate + p-hydroxyphenylpyruvate | cytosol | 2.6.1.1, 2.6.1.5, 2.6.1.57 | WP_069253802.1 or WP_048026519.1 or WP_021163420.1 or WP_021163420.1 or WP_069254520.1 or WP_069254461.1 or WP_069254473.1 or WP_069255220.1 or WP_027786880.1 or WP_069254956.1 or WP_021164078.1 or WP_021163420.1 or WP_069254685.1 or WP_059674869.1 or WP_069254609.1 or WP_021163420.1 or BURCE16_RS21965 [WP_021159172.1] | -
4-Hydroxyphenylpyruvate:oxygen oxidoreductase (hydroxylating,decarboxylating) | O2 + p-hydroxyphenylpyruvate -> CO2 + Homogentisate | cytosol | 1.13.11.27 | WP_059648932.1 or WP_021158576.1 or WP_021162738.1 | -
chorismate pyruvate-lyase (4-hydroxybenzoate-forming) | Chorismate -> Pyruvate + 4-Hydroxybenzoate | cytosol | 4.1.3.40 | WP_059486396.1 | -
solanesyl-diphosphate:4-hydroxybenzoate nonaprenyltransferase | Solanesyl diphosphate + 4-Hydroxybenzoate -> Nonaprenyl-4-hydroxybenzoate + PPi + H+ | cytosol | 2.5.1.39 | WP_027788330.1 | -
all-trans-octaprenyl-diphosphate:4-hydroxybenzoate 3-octaprenyltransferase | Farnesylfarnesylgeraniol + 4-Hydroxybenzoate -> 3-Octaprenyl-4-hydroxybenzoate + PPi + H+ | cytosol | 2.5.1.-, 2.5.1.39 | WP_027788330.1 | -
3-octaprenyl-4-hydroxybenzoate carboxy-lyase | H+ + 3-Octaprenyl-4-hydroxybenzoate -> 2-Octaprenylphenol + CO2 | cytosol | 4.1.1.- | WP_042973112.1 | -
rxn03394 | NADPH + O2 + H+ + 2-Octaprenylphenol -> 2-Octaprenyl-6-hydroxyphenol + H2O + NADP | cytosol | 1.14.13.- | BURCE16_RS02325 [WP_027788478.1] | -
Chorismate hydroxymutase | Chorismate <-> Isochorismate | cytosol | 5.4.4.2, 5.4.99.6 | WP_069254870.1 or WP_069254870.1 or WP_069254870.1 | -
2-succinyl-5-enolpyruvyl-6-hydroxy-3-cyclohexene-1-carboxylate synthase | 2-Oxoglutarate + H+ + Isochorismate -> CO2 + 2-Succinyl-5-enolpyruvyl-6-hydroxy-3-cyclohexene-1-carboxylate | cytosol | 2.2.1.9 | - | -
2-succinyl-6-hydroxy-2,4-cyclohexadiene-1-carboxylate synthase | 2-Succinyl-5-enolpyruvyl-6-hydroxy-3-cyclohexene-1-carboxylate -> SHCHC + Pyruvate | cytosol | 4.2.99.20 | - | -
(1R,6R)-6-hydroxy-2-succinylcyclohexa-2,4-diene-1-carboxylate hydrolyase (2-succinylbenzoate-forming) | SHCHC -> H2O + Succinylbenzoate | cytosol | 4.2.1.113 | - | -
O-Succinylbenzoate:CoA ligase (AMP-forming) | Succinylbenzoate + ATP + CoA -> PPi + AMP + H+ + Succinylbenzoyl-CoA | cytosol | 6.2.1.26 | - | -

Subsystem: Ubiquinone and other terpenoid-quinone biosynthesis